AGORA2 Escherichia coli O104 H4 str H112180282: Vitamin A metabolism
Organism: Escherichia coli O104 H4 str H112180282
6 reactions and 15 genes.

- Nicotinamide adenine dinucleotide + All-trans-Retinol ⇌ proton + Nicotinamide adenine dinucleotide - reduced + All-trans-Retinal in the cytosol. Retinol Dehydrogenase (All-Trans) (EC 1.1.1.1, 1.1.1.105), encoded by I1C_RS1000000129430 or I1C_RS0108895 or I1C_RS0110240 or I1C_RS0100850 or I1C_RS0124320 or WP_001386983.1 or WP_000061766.1 or WP_000737352.1 or I1C_RS0122555 or I1C_RS0103320.
- Water + Nicotinamide adenine dinucleotide + All-trans-Retinal → 2 proton + Nicotinamide adenine dinucleotide - reduced + all-trans-retinoate in the cytosol. Retinal Dehydrogenase (EC 1.2.1.36), encoded by I1C_RS0109805 or WP_000138619.1.
- All-trans-Retinol ⇌ 11-cis-retinol in the cytosol. Retinol Isomerase (11-Cis) (EC 5.2.1.7), encoded by WP_001216325.1.
- Palmitoyl-CoA (n-C16:0CoA) + 11-cis-retinol ⇌ 11-Cis-Retinyl-Palmitate + Coenzyme A in the cytosol. Long-Chain-Alcohol O-Fatty-Acyltransferase (EC 2.3.1.75, 2.3.1.76, 2.3.1.135), encoded by I1C_RS0115350 or WP_000086722.1.
- Acyl coenzyme A + All-trans-Retinol ⇌ Retinyl Ester + Coenzyme A + proton in the cytosol. Acyl-CoA:retinol O-acyltransferase, encoded by WP_000086722.1 or I1C_RS0115350.
- 9-cis-Retinal + Water + Nicotinamide adenine dinucleotide ⇌ 9-cis-retinoate + 2 proton + Nicotinamide adenine dinucleotide - reduced in the cytosol. retinal:NAD+ oxidoreductase, encoded by I1C_RS0109805 or WP_000138619.1.